AGORA2 Klebsiella pneumoniae subsp pneumoniae KPNIH19: Fluorobenzoate degradation
Organism: Klebsiella pneumoniae subsp pneumoniae KPNIH19
10 reactions and 4 genes.
Reactions are grouped by the subsystem they have in other AGORA2 strains.

- 2-Fluorobenzoate + H+ + NADH + O2 => 2-Fluorocyclohexadiene-cis,cis-1,2-diol-1-carboxylate + NAD+ in the cytoplasm. 2-fluorobenzoate,NADH:oxygen oxidoreductase (1,2-hydroxylating), encoded by WP_004151769.1.
- 2-Fluorobenzoate + H+ + NADH + O2 => 6-Fluorocyclohexadiene-cis,cis-1,2-diol-1-carboxylate + NAD+ in the cytoplasm. 2-fluorobenzoate,NADH:oxygen oxidoreductase (1,2-hydroxylating), encoded by WP_004151769.1.
- 3-Fluorobenzoate + H+ + NADH + O2 => 3-Fluorocyclohexadiene-cis,cis-1,2-diol-1-carboxylate + NAD+ in the cytoplasm. 3-fluorobenzoate,NADH:oxygen oxidoreductase (1,2-hydroxylating), encoded by WP_004151769.1.
- 3-Fluorocyclohexadiene-cis,cis-1,2-diol-1-carboxylate + NAD+ => 3-Fluorocatechol + CO2 + NADH in the cytoplasm. 3-fluorocyclohexadiene-cis,cis-1,2-diol-1-carboxylate:NAD+oxidoreductase (decarboxylating), encoded by WP_002893888.1.
- 3-Fluorocatechol + O2 <=> 2-Fluoro-cis,cis-muconate + 2 H+ in the cytoplasm. 3-fluorocatechol:oxygen 1,2-oxidoreductase, encoded by KPNIH19_RS25305 or WP_002906469.1.
- 3-Fluorobenzoate + H+ + NADH + O2 => 5-Fluorocyclohexadiene-cis,cis-1,2-diol-1-carboxylate + NAD+ in the cytoplasm. 3-fluorobenzoate,NADH:oxygen oxidoreductase (1,2-hydroxylating), encoded by WP_004151769.1.
- 5-Fluorocyclohexadiene-cis,cis-1,2-diol-1-carboxylate + NAD+ <=> 4-Fluorocatechol + CO2 + NADH in the cytoplasm. 5-Fluorocyclohexadiene-cis,cis-1,2-diol-1-carboxylate:NAD+oxidoreductase (decarboxylating), encoded by WP_002893888.1.
- 4-Fluorocyclohexadiene-cis,cis-1,2-diol-1-carboxylate + NAD+ <=> 4-Fluorocatechol + CO2 + NADH in the cytoplasm. 4-fluorocyclohexadiene-cis,cis-1,2-diol-1-carboxylate:NAD+oxidoreductase (decarboxylating), encoded by WP_002893888.1.
- 4-Fluorocatechol + O2 <=> 3-Fluoro-cis,cis-muconate + 2 H+ in the cytoplasm. 4-fluorocatechol:oxygen 1,2-oxidoreductase, encoded by WP_002906469.1 or KPNIH19_RS25305.
- 4-Fluorobenzoate + H+ + NADH + O2 => 4-Fluorocyclohexadiene-cis,cis-1,2-diol-1-carboxylate + NAD+ in the cytoplasm. 4-fluorobenzoate,NADH:oxygen oxidoreductase (1,2-hydroxylating), encoded by WP_004151769.1.